Fluorobenzoate degradation in Escherichia coli 96 0109
Subsystem of AGORA2 Escherichia coli 96 0109, a genome-scale metabolic model of Escherichia coli 96 0109, version 2.01. It holds 3 reactions and 1 gene.

1. 3-fluorocyclohexadiene-cis,cis-1,2-diol-1-carboxylate:NAD+oxidoreductase (decarboxylating) (3FCHDCOR)
   3-Fluorocyclohexadiene-cis,cis-1,2-diol-1-carboxylate + NAD+ -> 3-Fluorocatechol + CO2 + NADH  (cytosol)
   Genes: WP_000347633.1

2. 4-fluorocyclohexadiene-cis,cis-1,2-diol-1-carboxylate:NAD+oxidoreductase (decarboxylating) (4FCHDCOR)
   4-Fluorocyclohexadiene-cis,cis-1,2-diol-1-carboxylate + NAD+ <-> 4-Fluorocatechol + CO2 + NADH  (cytosol)
   Genes: WP_000347633.1

3. 5-Fluorocyclohexadiene-cis,cis-1,2-diol-1-carboxylate:NAD+oxidoreductase (decarboxylating) (5FCHDCOR)
   5-Fluorocyclohexadiene-cis,cis-1,2-diol-1-carboxylate + NAD+ <-> 4-Fluorocatechol + CO2 + NADH  (cytosol)
   Genes: WP_000347633.1